Results_151015_negative_control_0.25_iMM904_NADcorrected_1127_FTHFLm_YPD_g_m_n_c (tlawrence3/Tasmanian-Devil): Fatty acid elongation
Organism: Saccharomyces cerevisiae S288C
4 reactions and 4 genes.
The model file names no subsystems; reactions are grouped by the subsystem or pathway that their identifiers have in BiGG, VMH, KEGG or MetaCyc, so a group may be only a fragment of its pathway.

- Acetyl_CoA + 3 Malonyl_CoA => 3 CO2 + 3 Coenzyme_A + Octanoyl CoA n C80CoA in the cytosol. Fatty acyl CoA synthase  n C80CoA   lumped reaction (EC 2.3.1.86), encoded by ACB1 [YGR037C] and ACC1 [YNR016C] and (FAS1 [YKL182W] and FAS2 [YPL231W]).
- Malonyl_CoA + Octanoyl CoA n C80CoA => CO2 + Coenzyme_A + Decanoyl CoA n C100CoA in the cytosol. Fatty acyl CoA synthase  n C100CoA (EC 2.3.1.86), encoded by ACB1 [YGR037C] and ACC1 [YNR016C] and (FAS1 [YKL182W] and FAS2 [YPL231W]).
- Decanoyl CoA n C100CoA + Malonyl_CoA => CO2 + Coenzyme_A + Dodecanoyl CoA n C120CoA in the cytosol. Fatty acyl CoA synthase  n C120CoA (EC 2.3.1.86), encoded by ACB1 [YGR037C] and ACC1 [YNR016C] and (FAS1 [YKL182W] and FAS2 [YPL231W]).
- Dodecanoyl CoA n C120CoA + Malonyl_CoA => CO2 + Coenzyme_A + Tetradecanoyl CoA n C140CoA in the cytosol. Fatty acyl CoA synthase  n C140CoA (EC 2.3.1.86), encoded by ACB1 [YGR037C] and ACC1 [YNR016C] and (FAS1 [YKL182W] and FAS2 [YPL231W]).

Genes: ACB1, ACC1, FAS1, FAS2